AGORA2 Escherichia coli KTE128: Aminosugar metabolism
Organism: Escherichia coli KTE128
18 reactions and 35 genes.

1. N-Acetylneuraminate lyase (ACNML), EC 4.1.3.3
   N-acetylneuraminate => N-acetyl-D-mannosamine + Pyruvate  (cytosol)
   Genes: (WP_000224714.1 or WIQ_RS00615 or WP_001149834.1 or WIQ_RS06890) or (WIQ_RS06890 or WP_001149834.1 or WIQ_RS00615 or WP_000224714.1)

2. N-Acetyl-D-Mannosamine Kinase (AMANK), EC 2.7.1.60
   N-acetyl-D-mannosamine + ATP => N-acetyl-D-mannosamine 6-phosphate(2-) + ADP + proton  (cytosol)
   Genes: WP_000629094.1 or WP_000209040.1 or WIQ_RS00620 or WIQ_RS06905

3. N-acetylmannosamine 6-phosphate epimerase (AMANAPEr), EC 5.1.3.9
   N-acetyl-D-mannosamine 6-phosphate(2-) <=> N-acetyl-D-glucosamine 6-phosphate(2-)  (cytosol)
   Genes: WIQ_RS06900

4. Phosphoacetylglucosamine Mutase (ACGAMPM), EC 5.4.2.3
   N-acetyl-D-glucosamine 6-phosphate(2-) <=> N-Acetyl-D-glucosamine 1-phosphate  (cytosol)
   Genes: WP_000090575.1 or WIQ_RS23520 or WP_000816471.1

5. UDP-N-Acetylglucosamine Diphosphorylase (UAGDP), EC 2.7.7.23
   N-Acetyl-D-glucosamine 1-phosphate + proton + UTP => Diphosphate + UDP-N-acetyl-alpha-D-glucosamine(2-)  (cytosol)
   Genes: 1169383.3.4050_5_4.peg

6. UDP-N-acetylglucosamine 2-epimerase (UAG2E), EC 5.1.3.14
   UDP-N-acetyl-alpha-D-glucosamine(2-) <=> UDP-N-acetyl-D-mannosamine  (cytosol)
   Genes: WIQ_RS03970 or WP_001306792.1

7. UDP-N-acetyl-D-mannosamine oxidoreductase (UACMAMO), EC 1.1.1.336
   Water + 2 Nicotinamide adenine dinucleotide + UDP-N-acetyl-D-mannosamine => 3 proton + 2 Nicotinamide adenine dinucleotide - reduced + UDP-N-acetyl-D-mannosaminouronate  (cytosol)
   Genes: WP_000006621.1 or WIQ_RS03965

8. UDP-N-acetyl-D-glucosamine 2-epimerase (Hydrolysis) (UAG2EMA), EC 3.2.1.183, 5.1.3.14, 5.1.3.7
   Water + UDP-N-acetyl-alpha-D-glucosamine(2-) <=> N-acetyl-D-mannosamine + proton + UDP  (cytosol)
   Genes: WP_001306792.1 or WIQ_RS03970

9. N-Acetyl-D-mannosamine 6-phosphate hydrolase (AMAPH)
   N-acetyl-D-mannosamine + hydrogenphosphate <=> N-acetyl-D-mannosamine 6-phosphate(2-) + Water  (cytosol)
   Genes: WP_001309561.1

10. UDP-N-Acetylglucosamine 4-Epimerase (UAG4E), EC 5.1.3.7
   UDP-N-acetyl-alpha-D-glucosamine(2-) <=> UDP-N-acetyl-D-galactosamine(2-)  (cytosol)
   Genes: WIQ_RS19150 or (WIQ_RS19150 or WIQ_RS12750 or WP_001265443.1 or WIQ_RS12720)

11. UDP-N-acetylglucosamine acyltransferase (UAGAAT), EC 2.3.1.129
   (R)-3-Hydroxytetradecanoyl-[acyl-carrier protein] + UDP-N-acetyl-alpha-D-glucosamine(2-) <=> acyl carrier protein + UDP-3-O-(3-hydroxytetradecanoyl)-N-acetylglucosamine  (cytosol)
   Genes: WIQ_RS22490 or WP_000565966.1

12. UDP-N-acetylglucosamine 1-carboxyvinyltransferase (EC 2.5.1.7) (UAGCVT_r)
   Phosphoenolpyruvate + UDP-N-acetyl-alpha-D-glucosamine(2-) <=> hydrogenphosphate + UDP-N-acetyl-3-O-(1-carboxyvinyl)-D-glucosamine  (cytosol)
   Genes: WP_000357259.1 or WIQ_RS07040

13. N-Acetylglucosamine-6-Phosphate Deacetylase (AGDC), EC 3.5.1.25
   N-acetyl-D-glucosamine 6-phosphate(2-) + Water => Acetate + D-Glucosamine 6-phosphate  (cytosol)
   Genes: WP_001309781.1 or WIQ_RS19570 or WP_000271154.1

14. Glucosamine-6-Phosphate Deaminase (G6PDA), EC 3.5.99.6
   D-Glucosamine 6-phosphate + Water => D-Fructose 6-phosphate + Ammonium  (cytosol)
   Genes: WP_001237072.1 or WIQ_RS19565

15. Glutamine-Fructose-6-Phosphate Transaminase (GF6PTA), EC 2.6.1.16
   D-Fructose 6-phosphate + L-glutamine => D-Glucosamine 6-phosphate + L-glutamate  (cytosol)
   Genes: 1169383.3.4049.peg

16. Hexosaminidase (AHEXASE3), EC 3.2.1.52
   N,N-diacetylchitobiose + Water <=> 2 N-acetyl-D-glucosamine  (cytosol)
   Genes: WP_000529284.1

17. UDPglucosamine 4-epimerase (G4E)
   UDP-glucosamine <=> UDP-galactosamine  (cytosol)
   Genes: WP_001265443.1 or WIQ_RS12750 or WIQ_RS12720 or WIQ_RS19150

18. Hexokinase (D-Glucosamine:ATP) (HEX10), EC 2.7.1.1, 2.7.1.8
   ATP + D-Glucosamine => ADP + D-Glucosamine 6-phosphate + proton  (cytosol)
   Genes: WP_001208153.1 or WIQ_RS12105

Genes: WP_000090575.1, WIQ_RS23520, WP_000816471.1, WP_000224714.1, WIQ_RS00615, WP_001149834.1, WIQ_RS06890, WP_001309781.1, WIQ_RS19570, WP_000271154.1, WP_000529284.1, WIQ_RS06900, WP_000629094.1, WP_000209040.1, WIQ_RS00620, WIQ_RS06905, WP_001309561.1, WP_001265443.1, WIQ_RS12750, WIQ_RS12720, WIQ_RS19150, WP_001237072.1, WIQ_RS19565, 1169383.3.4049.peg, WP_001208153.1, WIQ_RS12105, WP_000006621.1, WIQ_RS03965, WIQ_RS03970, WP_001306792.1, WIQ_RS22490, WP_000565966.1, WP_000357259.1, WIQ_RS07040, 1169383.3.4050_5_4.peg